Generated by homology with MetaCyc database (JunGeng/Microbiota-D3): Bifidobacterium shunt
Organism: Pseudoflavonifractor capillosus ATCC 29799
13 reactions and 16 genes.

- ATP + D-Glucose => ADP + D-glucose-6-phosphate + H+ in the system. glucokinase;alpha-D-glucopyranose 6-kinase;ATP:D-glucose 6-phosphotransferase;hexokinase (EC 2.7.1.1, 2.7.1.2), encoded by WP_006571473.1 or WP_006572050.1 or WP_006574737.1.
- D-glucose-6-phosphate <=> beta-D-fructofuranose 6-phosphate in the system. phosphohexose isomerase;phosphoglucose isomerase;glucose-6-phosphate isomerase;Glucose-6-phosphate isomerase;glucose 6-phosphate isomerase (EC 5.3.1.9), encoded by WP_040648040.1.
- beta-D-fructofuranose 6-phosphate + phosphate => acetyl phosphate + D-erythrose 4-phosphate + H2O in the system. fructose-6-phosphate phosphoketolase;D-fructose 6-phosphate phosphoketolase;D-fructose-6-phosphate D-erythrose-4-phosphate-lyase (adding phosphate acetyl-phosphate-forming) (EC 4.1.2.22), encoded by WP_006574385.1.
- acetate + ATP <=> acetyl phosphate + ADP in the system. acetate kinase (EC 2.7.2.1), encoded by WP_006572102.1 or WP_006572644.1.
- 2-phospho-D-glycerate <=> 3-phospho-D-glycerate in the system. 2,3-bisphosphoglycerate-independent phosphoglycerate mutase;2,3-bisphosphoglycerate-dependent phosphoglycerate mutase;cofactor-independent phosphoglycerate mutase (EC 5.4.2.12), encoded by WP_006570678.1 or WP_006574066.1.
- ATP + 3-phospho-D-glycerate <=> ADP + 3-phospho-D-glyceroyl-phosphate in the system. phosphoglycerate kinase;3-phosphoglycerate kinase (EC 2.7.2.3), encoded by WP_006570680.1.
- D-glyceraldehyde 3-phosphate + NAD+ + phosphate <=> 3-phospho-D-glyceroyl-phosphate + NADH + H+ in the system. glyceraldehyde-3-phosphate dehydrogenase;NAD-dependent glyceraldehyde-3-phosphate dehydrogenase;NAD+-dependent glyceraldehyde-3-phosphate dehydrogenase;glyceraldehyde 3-phosphate dehydrogenase (EC 1.2.1.12), encoded by WP_006573357.1.
- 2-phospho-D-glycerate <=> phosphoenolpyruvate + H2O in the system. enolase;phosphoglycerate enolase;phosphopyruvate hydratase (EC 4.2.1.11), encoded by WP_006570677.1.
- ADP + phosphoenolpyruvate + H+ => ATP + pyruvate in the system. pyruvate kinase (EC 2.7.1.40), encoded by WP_157196136.1.
- Sedoheptulose7-phosphate + D-glyceraldehyde 3-phosphate <=> ribose-5-phosphate + D-xylulose 5-phosphate in the system. transketolase;sedoheptulose-7-phosphate:D-glyceraldehyde-3-phosphate glycoaldehyde transferase (EC 2.2.1.1), encoded by WP_040648035.1.
- ribose-5-phosphate <=> D-ribulose 5-phosphate in the system. ribose-5-phosphate isomerase;ribose-5-phosphate isomerase A;ribose 5-phosphate isomerase (EC 5.3.1.6), encoded by WP_006573313.1.
- D-ribulose 5-phosphate <=> D-xylulose 5-phosphate in the system. ribulose-phosphate 3-epimerase;ribulose phosphate 3-epimerase;pentose-5-phosphate 3-epimerase (EC 5.1.3.1), encoded by WP_006570726.1.
- phosphate + D-xylulose 5-phosphate => acetyl phosphate + D-glyceraldehyde 3-phosphate + H2O in the system. xylulose-5-phosphate phosphoketolase;D-xylulose-5-phosphate D-glyceraldehyde-3-phosphate-lyase (adding phosphate acetyl-phosphate-forming);D-xylulose 5-phosphate phosphoketolase (EC 4.1.2.9), encoded by WP_006574385.1.